# Nucleotide metabolism - Billgrantia diversa
KEGG pathway hamc01232
Organism: Billgrantia diversa (Prokaryotes > Bacteria > other Gammaproteobacteria > Billgrantia)
Derived from the reference map by orthology, which does not show that the pathway is active here.
Class: Pathway map

Deoxyribonucleotide biosynthesis, ADP/GDP/CDP/UDP => dATP/dGTP/dCTP/dUTP (module M00053, complete in this genome)
1. ADP => dADP. dADP + Thioredoxin disulfide + H2O <=> Thioredoxin + ADP (R02017, EC 1.17.4.1). Catalysed by ribonucleoside-diphosphate reductase alpha chain: HNO52_00720, HNO52_17830; ribonucleoside-diphosphate reductase beta chain: HNO52_17835.
2. dADP <=> dATP. ATP + dADP <=> ADP + dATP (R01137, EC 2.7.4.6). Catalysed by nucleoside-diphosphate kinase: ndk (HNO52_17525).
3. New starting compound: GDP => dGDP. dGDP + Thioredoxin disulfide + H2O <=> GDP + Thioredoxin (R02019, EC 1.17.4.1). Catalysed by ribonucleoside-diphosphate reductase alpha chain: HNO52_00720, HNO52_17830; ribonucleoside-diphosphate reductase beta chain: HNO52_17835.
4. dGDP <=> dGTP. ATP + dGDP <=> ADP + dGTP (R01857, EC 2.7.4.6). Catalysed by nucleoside-diphosphate kinase: ndk.
5. New starting compound: CDP => dCDP. dCDP + Thioredoxin disulfide + H2O <=> Thioredoxin + CDP (R02024, EC 1.17.4.1). Catalysed by ribonucleoside-diphosphate reductase alpha chain: HNO52_00720, HNO52_17830; ribonucleoside-diphosphate reductase beta chain: HNO52_17835.
6. dCDP <=> dCTP. ATP + dCDP <=> ADP + dCTP (R02326, EC 2.7.4.6). Catalysed by nucleoside-diphosphate kinase: ndk.
7. New starting compound: UDP <=> dUDP. dUDP + Thioredoxin disulfide + H2O <=> Thioredoxin + UDP (R02018, EC 1.17.4.1). Catalysed by ribonucleoside-diphosphate reductase alpha chain: HNO52_00720, HNO52_17830; ribonucleoside-diphosphate reductase beta chain: HNO52_17835.
8. dUDP <=> dUTP. ATP + dUDP <=> ADP + dUTP (R02331, EC 2.7.4.6). Catalysed by nucleoside-diphosphate kinase: ndk.

Pyrimidine deoxyribonucleotide biosynthesis, UDP => dTTP (module M00938, complete in this genome)
1. UDP <=> dUDP. Reaction R02018 (HNO52_00720, HNO52_17830, HNO52_17835), as in step 7 of module M00053.
2. dUDP <=> dUTP. Reaction R02331 (ndk), as in step 8 of module M00053.
3. dUTP => dUMP. dUTP + H2O <=> dUMP + Diphosphate (R02100, EC 3.6.1.23). Catalysed by dUTP diphosphatase: dut (HNO52_02440).
4. dUMP => dTMP. dUMP + 5,10-Methylenetetrahydrofolate <=> Dihydrofolate + dTMP (R02101, EC 2.1.1.45). Catalysed by thymidylate synthase: HNO52_14970.
5. dTMP => dTDP. ATP + dTMP <=> ADP + dTDP (R02094, EC 2.7.4.9). Catalysed by dTMP kinase: HNO52_07840.
6. dTDP <=> dTTP. ATP + dTDP <=> ADP + dTTP (R02093, EC 2.7.4.6). Catalysed by nucleoside-diphosphate kinase: ndk.

Guanine ribonucleotide biosynthesis, IMP => GDP,GTP (module M00050, complete in this genome)
1. IMP => Xanthosine 5'-phosphate. IMP + NAD+ + H2O <=> Xanthosine 5'-phosphate + NADH + H+ (R01130, EC 1.1.1.205). Catalysed by IMP dehydrogenase: guaB (HNO52_03145).
2. Xanthosine 5'-phosphate => GMP. ATP + Xanthosine 5'-phosphate + Ammonia <=> AMP + Diphosphate + GMP (R01230, EC 6.3.5.2). Catalysed by GMP synthase (glutamine-hydrolysing): guaA (HNO52_03150), HNO52_08290. Alternatively: ATP + Xanthosine 5'-phosphate + L-Glutamine + H2O <=> AMP + Diphosphate + GMP + L-Glutamate (R01231, EC 6.3.5.2). Catalysed by GMP synthase (glutamine-hydrolysing): guaA, HNO52_08290.
3. GMP <=> GDP. ATP + GMP <=> ADP + GDP (R00332, EC 2.7.4.8). Catalysed by guanylate kinase: gmk (HNO52_20535).
4. GDP <=> GTP. ATP + GDP <=> ADP + GTP (R00330, EC 2.7.4.6). Catalysed by nucleoside-diphosphate kinase: ndk.

Pyrimidine ribonucleotide biosynthesis, UMP => UDP/UTP,CDP/CTP (module M00052, complete in this genome)
1. UMP <=> UDP. ATP + UMP <=> ADP + UDP (R00158, EC 2.7.4.22). Catalysed by uridylate kinase: pyrH (HNO52_02585).
2. UDP <=> UTP. ATP + UDP <=> ADP + UTP (R00156, EC 2.7.4.6). Catalysed by nucleoside-diphosphate kinase: ndk.
3. UTP => CTP. ATP + UTP + Ammonia <=> ADP + Orthophosphate + CTP (R00571, EC 6.3.4.2). Catalysed by CTP synthase: HNO52_02850. Alternatively: ATP + UTP + L-Glutamine + H2O <=> ADP + Orthophosphate + CTP + L-Glutamate (R00573, EC 6.3.4.2). Catalysed by CTP synthase: HNO52_02850.
4. CTP <=> CDP. ATP + CDP <=> ADP + CTP (R00570, EC 2.7.4.6). Catalysed by nucleoside-diphosphate kinase: ndk.

Adenine ribonucleotide degradation, AMP => Urate (module M00958, complete in this genome)
1. AMP => IMP. Reaction R00181. No gene is listed for this step.
2. IMP => Inosine. IMP + H2O <=> Inosine + Orthophosphate (R01126, EC 3.1.3.5, 3.1.3.-). Catalysed by 5'/3'-nucleotidase: surE (HNO52_15420); GMP/IMP 5'-nucleotidase: yrfG (HNO52_15145).
3. From the substrate of step 1: AMP => Adenosine. AMP + H2O <=> Adenosine + Orthophosphate (R00183, EC 3.1.3.5). Catalysed by 5'/3'-nucleotidase: surE.
4. Adenosine => Inosine. Adenosine + H2O <=> Inosine + Ammonia (R01560, EC 3.5.4.4). Catalysed by purine-nucleoside/S-methyl-5'-thioadenosine phosphorylase / adenosine deaminase: pgeF (HNO52_18540).
5. Inosine <=> Hypoxanthine. Inosine + Orthophosphate <=> Hypoxanthine + alpha-D-Ribose 1-phosphate (R01863, EC 2.4.2.1). Catalysed by purine-nucleoside phosphorylase: deoD (HNO52_00760); purine-nucleoside/S-methyl-5'-thioadenosine phosphorylase / adenosine deaminase: pgeF.
6. Hypoxanthine => Xanthine. Hypoxanthine + NAD+ + H2O <=> Xanthine + NADH + H+ (R01768, EC 1.17.1.4). Catalysed by xanthine dehydrogenase small subunit: xdhA (HNO52_09595); xanthine dehydrogenase large subunit: xdhB (HNO52_09590).
7. Xanthine => Urate. Xanthine + NAD+ + H2O <=> Urate + NADH + H+ (R02103, EC 1.17.1.4). Catalysed by xanthine dehydrogenase small subunit: xdhA; xanthine dehydrogenase large subunit: xdhB.

Adenine ribonucleotide biosynthesis, IMP => ADP,ATP (module M00049, complete in this genome)
1. IMP => N6-(1,2-Dicarboxyethyl)-AMP. GTP + IMP + L-Aspartate <=> GDP + Orthophosphate + N6-(1,2-Dicarboxyethyl)-AMP (R01135, EC 6.3.4.4). Catalysed by adenylosuccinate synthase: HNO52_14645.
2. N6-(1,2-Dicarboxyethyl)-AMP => AMP. N6-(1,2-Dicarboxyethyl)-AMP <=> Fumarate + AMP (R01083, EC 4.3.2.2). Catalysed by adenylosuccinate lyase: purB (HNO52_06920).
3. AMP <=> ADP. ATP + AMP <=> 2 ADP (R00127, EC 2.7.4.3). Catalysed by adenylate kinase: adk (HNO52_04220).
4. ADP <=> ATP. ATP + NDP <=> ADP + Nucleoside triphosphate (R00331, EC 2.7.4.6). Catalysed by nucleoside-diphosphate kinase: ndk.

Guanine ribonucleotide degradation, GMP => Urate (module M00959, complete in this genome)
1. GMP => Guanosine. GMP + H2O <=> Guanosine + Orthophosphate (R01227, EC 3.1.3.5, 3.1.3.-). Catalysed by 5'/3'-nucleotidase: surE; GMP/IMP 5'-nucleotidase: yrfG.
2. Guanosine <=> Guanine. Guanosine + Orthophosphate <=> Guanine + alpha-D-Ribose 1-phosphate (R02147, EC 2.4.2.1). Catalysed by purine-nucleoside phosphorylase: deoD; purine-nucleoside/S-methyl-5'-thioadenosine phosphorylase / adenosine deaminase: pgeF.
3. Guanine => Xanthine. Guanine + H2O <=> Xanthine + Ammonia (R01676, EC 3.5.4.3). Catalysed by guanine deaminase: guaD (HNO52_09580).
4. Xanthine => Urate. Reaction R02103 (xdhA, xdhB), as in step 7 of module M00958.

Further reactions
- AMP => Adenine. AMP + H2O <=> Adenine + D-Ribose 5-phosphate (R00182, EC 3.2.2.4). Catalysed by pyrimidine/purine-5'-nucleotide nucleosidase: HNO52_10865.
- Adenine <=> AMP. AMP + Diphosphate <=> Adenine + 5-Phospho-alpha-D-ribose 1-diphosphate (R00190, EC 2.4.2.7). Catalysed by adenine phosphoribosyltransferase: HNO52_09215.
- Adenine => Hypoxanthine. Adenine + H2O <=> Hypoxanthine + Ammonia (R01244, EC 3.5.4.2). Catalysed by adenine deaminase: HNO52_09570.
- Hypoxanthine => IMP. IMP + Diphosphate <=> Hypoxanthine + 5-Phospho-alpha-D-ribose 1-diphosphate (R01132, EC 2.4.2.8). Catalysed by hypoxanthine phosphoribosyltransferase: HNO52_09315.
- dGTP => Deoxyguanosine. dGTP + H2O <=> Deoxyguanosine + Triphosphate (R01856, EC 3.1.5.1). Catalysed by dGTPase: HNO52_01550.
- dGMP => Deoxyguanosine. dGMP + H2O <=> Deoxyguanosine + Orthophosphate (R01968, EC 3.1.3.5). Catalysed by 5'/3'-nucleotidase: surE.
- Deoxyguanosine <=> Guanine. Deoxyguanosine + Orthophosphate <=> Guanine + 2-Deoxy-D-ribose 1-phosphate (R01969, EC 2.4.2.1). Catalysed by purine-nucleoside phosphorylase: deoD.
- Guanine => GMP. GMP + Diphosphate <=> Guanine + 5-Phospho-alpha-D-ribose 1-diphosphate (R01229, EC 2.4.2.22, 2.4.2.8). Catalysed by hypoxanthine phosphoribosyltransferase: HNO52_09315; xanthine phosphoribosyltransferase: gpt (HNO52_09220).
- dGMP <=> dGDP. ATP + dGMP <=> ADP + dGDP (R02090, EC 2.7.4.8). Catalysed by guanylate kinase: gmk.
- CMP => Cytosine. CMP + H2O <=> Cytosine + D-Ribose 5-phosphate (R00510, EC 3.2.2.10). Catalysed by pyrimidine/purine-5'-nucleotide nucleosidase: HNO52_10865.
- Cytosine => Uracil. Cytosine + H2O <=> Uracil + Ammonia (R00974, EC 3.5.4.1). Catalysed by cytosine/creatinine deaminase: HNO52_16935.
- Uracil => UMP. UMP + Diphosphate <=> Uracil + 5-Phospho-alpha-D-ribose 1-diphosphate (R00966, EC 2.4.2.9). Catalysed by uracil phosphoribosyltransferase: upp (HNO52_09230).
- UMP => Uridine. UMP + H2O <=> Uridine + Orthophosphate (R00963, EC 3.1.3.5). Catalysed by 5'/3'-nucleotidase: surE.
- UMP => Uracil. UMP + H2O <=> Uracil + D-Ribose 5-phosphate (R12955, EC 3.2.2.10). Catalysed by pyrimidine/purine-5'-nucleotide nucleosidase: HNO52_10865.
- CMP => Cytidine. CMP + H2O <=> Cytidine + Orthophosphate (R00511, EC 3.1.3.5). Catalysed by 5'/3'-nucleotidase: surE.
- CMP <=> CDP. ATP + CMP <=> ADP + CDP (R00512, EC 2.7.4.25). Catalysed by CMP/dCMP kinase: cmk (HNO52_11780).
- Cytidine => Uridine. Cytidine + H2O <=> Uridine + Ammonia (R01878, EC 3.5.4.5). Catalysed by cytidine deaminase: cdd (HNO52_00765).
- dUMP => dUDP. ATP + dUMP <=> ADP + dUDP (R02098, EC 2.7.4.9). Catalysed by dTMP kinase: HNO52_07840.
- dUMP => Deoxyuridine. dUMP + H2O <=> Deoxyuridine + Orthophosphate (R02102, EC 3.1.3.5). Catalysed by 5'/3'-nucleotidase: surE.
- dCMP => Deoxycytidine. dCMP + H2O <=> Deoxycytidine + Orthophosphate (R01664, EC 3.1.3.5). Catalysed by 5'/3'-nucleotidase: surE.
- dCMP <=> dCDP. ATP + dCMP <=> ADP + dCDP (R01665, EC 2.7.4.25). Catalysed by CMP/dCMP kinase: cmk.
- Deoxycytidine => Deoxyuridine. Deoxycytidine + H2O <=> Deoxyuridine + Ammonia (R02485, EC 3.5.4.5). Catalysed by cytidine deaminase: cdd.
- dCTP => dUTP. dCTP + H2O <=> dUTP + Ammonia (R02325, EC 3.5.4.13). Catalysed by dCTP deaminase: HNO52_09100.
- dTMP => Thymidine. dTMP + H2O <=> Thymidine + Orthophosphate (R01569, EC 3.1.3.5). Catalysed by 5'/3'-nucleotidase: surE.
- dTMP => Thymine. dTMP + H2O <=> Thymine + 2-Deoxy-D-ribose 1-phosphate (R12956, EC 3.2.2.10). Catalysed by pyrimidine/purine-5'-nucleotide nucleosidase: HNO52_10865.
- Thymidine <=> Thymine. Thymidine + Orthophosphate <=> Thymine + 2-Deoxy-D-ribose 1-phosphate (R01570, EC 2.4.2.4). Catalysed by thymidine phosphorylase: deoA (HNO52_00750), HNO52_14105.
- dTTP => dTMP. dTTP + H2O <=> dTMP + Diphosphate (R11323, EC 3.6.1.9, 3.6.1.-). Catalysed by nucleoside triphosphate diphosphatase: mazG (HNO52_08125); nucleoside triphosphate pyrophosphatase: maf (HNO52_13455).
- Adenosine <=> Adenine. Adenosine + Orthophosphate <=> Adenine + alpha-D-Ribose 1-phosphate (R01561, EC 2.4.2.1). Catalysed by purine-nucleoside phosphorylase: deoD; purine-nucleoside/S-methyl-5'-thioadenosine phosphorylase / adenosine deaminase: pgeF.
- Xanthine => Xanthosine 5'-phosphate. Xanthosine 5'-phosphate + Diphosphate <=> Xanthine + 5-Phospho-alpha-D-ribose 1-diphosphate (R02142, EC 2.4.2.22, 2.4.2.8). Catalysed by hypoxanthine phosphoribosyltransferase: HNO52_09315; xanthine phosphoribosyltransferase: gpt.
- Xanthosine 5'-phosphate => Xanthosine. Xanthosine 5'-phosphate + H2O <=> Xanthosine + Orthophosphate (R02719, EC 3.1.3.5). Catalysed by 5'/3'-nucleotidase: surE.
- Xanthosine <=> Xanthine. Xanthosine + Orthophosphate <=> Xanthine + alpha-D-Ribose 1-phosphate (R02297, EC 2.4.2.1). Catalysed by purine-nucleoside phosphorylase: deoD.
- ATP => AMP. ATP + H2O <=> AMP + Diphosphate (R00087, EC 3.6.1.9). Catalysed by nucleoside triphosphate diphosphatase: mazG.
- ATP => dATP. ATP + Formate <=> dATP + CO2 + H2O (R11634, EC 1.1.98.6). Catalysed by ribonucleoside-triphosphate reductase (formate): HNO52_00785.
- GTP => GMP. GTP + H2O <=> GMP + Diphosphate (R00426, EC 3.6.1.9). Catalysed by nucleoside triphosphate diphosphatase: mazG.
- GTP => dGTP. GTP + Formate <=> dGTP + CO2 + H2O (R11633, EC 1.1.98.6). Catalysed by ribonucleoside-triphosphate reductase (formate): HNO52_00785.
- UTP => UMP. UTP + H2O <=> UMP + Diphosphate (R00662, EC 3.6.1.9, 3.6.1.-). Catalysed by nucleoside triphosphate diphosphatase: mazG; nucleoside triphosphate pyrophosphatase: maf.
- UTP => dUTP. UTP + Formate <=> dUTP + CO2 + H2O (R11635, EC 1.1.98.6). Catalysed by ribonucleoside-triphosphate reductase (formate): HNO52_00785.
- CTP => CMP. CTP + H2O <=> CMP + Diphosphate (R00515, EC 3.6.1.9, 3.6.1.-). Catalysed by nucleoside triphosphate diphosphatase: mazG; nucleoside triphosphate pyrophosphatase: maf.
- CTP => dCTP. CTP + Formate <=> dCTP + CO2 + H2O (R11636, EC 1.1.98.6). Catalysed by ribonucleoside-triphosphate reductase (formate): HNO52_00785.
- XTP => Xanthosine 5'-phosphate. XTP + H2O <=> Xanthosine 5'-phosphate + Diphosphate (R02720, EC 3.6.1.66). Catalysed by XTP/dITP diphosphohydrolase: rdgB (HNO52_20865).
- dIDP <=> dITP. ATP + dIDP <=> ADP + dITP (R03530, EC 2.7.4.6). Catalysed by nucleoside-diphosphate kinase: ndk.
- dITP => 2'-Deoxyinosine 5'-phosphate. dITP + H2O <=> 2'-Deoxyinosine 5'-phosphate + Diphosphate (R03531, EC 3.6.1.66). Catalysed by XTP/dITP diphosphohydrolase: rdgB.
- 2'-Deoxyinosine 5'-phosphate => Deoxyinosine. 2'-Deoxyinosine 5'-phosphate + H2O <=> Deoxyinosine + Orthophosphate (R12958, EC 3.1.3.5). Catalysed by 5'/3'-nucleotidase: surE.
- Deoxyinosine <=> Hypoxanthine. Deoxyinosine + Orthophosphate <=> Hypoxanthine + 2-Deoxy-D-ribose 1-phosphate (R02748, EC 2.4.2.1). Catalysed by purine-nucleoside phosphorylase: deoD.
- IDP <=> ITP. ATP + IDP <=> ADP + ITP (R00722, EC 2.7.4.6). Catalysed by nucleoside-diphosphate kinase: ndk.
- dAMP <=> dADP. ATP + dAMP <=> ADP + dADP (R01547, EC 2.7.4.3). Catalysed by adenylate kinase: adk.
- dAMP => Deoxyadenosine. dAMP + H2O <=> Deoxyadenosine + Orthophosphate (R02088, EC 3.1.3.5). Catalysed by 5'/3'-nucleotidase: surE.
- Deoxyadenosine <=> Adenine. Deoxyadenosine + Orthophosphate <=> Adenine + 2-Deoxy-D-ribose 1-phosphate (R02557, EC 2.4.2.1). Catalysed by purine-nucleoside phosphorylase: deoD.

Modules complete in this genome
- Adenine ribonucleotide biosynthesis, IMP => ADP,ATP (M00049)
- Guanine ribonucleotide biosynthesis, IMP => GDP,GTP (M00050)
- Pyrimidine ribonucleotide biosynthesis, UMP => UDP/UTP,CDP/CTP (M00052)
- Deoxyribonucleotide biosynthesis, ADP/GDP/CDP/UDP => dATP/dGTP/dCTP/dUTP (M00053)
- Pyrimidine deoxyribonucleotide biosynthesis, UDP => dTTP (M00938)
- Guanine ribonucleotide degradation, GMP => Urate (M00959)
- Adenine ribonucleotide degradation, AMP => Urate (M00958)
